blankName (JBiaggi/GECKO): Exchange and demand reactions
Organism: Yarrowia lipolytica CLIB122
3 reactions.

Boundary reactions, extracellular, leaves the system: D-mannitol; erythritol.
Boundary reactions, cytoplasm, enters the system: prot_pool.